Vitamin B6 metabolism in Selenomonas ruminantium subsp. lactilytica (strain NBRC 103574 / TAM6421)
Subsystem of Path2Models BMID000000140357, a genome-scale metabolic model of Selenomonas ruminantium subsp. lactilytica (strain NBRC 103574 / TAM6421). It holds 9 reactions and 7 genes.
The model assigns no subsystems; reactions are grouped by the KEGG pathway of their KEGG reaction, so a group may be only a fragment of its pathway. Arrows are two-way because the pipeline did not curate directions.

- H(+) + pyridoxamine 5'-phosphate(1-) + ADP ⇌ ATP + pyridoxaminium(1+) in the intracellular. ATP:pyridoxal 5'-phosphotransferase (EC 2.7.1.35), encoded by SELR_05240.
- H2O + pyridoxamine 5'-phosphate(1-) ⇌ pyridoxaminium(1+) + phosphate in the intracellular. pyridoxamine-5'-phosphate phosphohydrolase (EC 3.1.3.74), encoded by SELR_05240.
- H(+) + pyridoxine 5'-phosphate(2-) + ADP ⇌ ATP + pyridoxine in the intracellular. ATP:pyridoxine 5'-phosphotransferase (EC 2.7.1.-, 2.7.1.35), encoded by SELR_05240.
- H2O + pyridoxine 5'-phosphate(2-) ⇌ pyridoxine + phosphate in the intracellular. pyridoxine-5'-phosphate phosphohydrolase (EC 3.1.3.74), encoded by SELR_05240.
- H2O + 4-(phosphonooxy)-L-threonine ⇌ 4-hydroxy-L-threonine + phosphate in the intracellular. O-Phospho-4-hydroxy-L-threonine phospho-lyase (adding water) (EC 4.2.3.1), encoded by SELR_00180 or SELR_19610 or SELR_pSRC101070.
- 2-oxoglutarate + 4-(phosphonooxy)-L-threonine ⇌ (R)-3-hydroxy-2-oxo-4-(phosphonatoooxy)butanoate + L-glutamate in the intracellular. O-Phospho-4-hydroxy-L-threonine:2-oxoglutarate aminotransferase (EC 2.6.1.52), encoded by SELR_09980.
- H(+) + pyridoxal 5'-phosphate + 3 H2O + L-glutamate + phosphate ⇌ D-ribulose 5-phosphate(2-) + L-glutamine zwitterion + D-glyceraldehyde 3-phosphate in the intracellular. Pyridoxal 5-phosphate synthase (EC 4.3.3.6), encoded by SELR_00900 or SELR_00890.
- H(+) + pyridoxal 5'-phosphate + ADP ⇌ ATP + pyridoxal in the intracellular. ATP:pyridoxal 5'-phosphotransferase (EC 2.7.1.35), encoded by SELR_05240.
- pyridoxal + phosphate ⇌ pyridoxal 5'-phosphate + H2O in the intracellular. pyridoxal-5'-phosphate phosphohydrolase (EC 3.1.3.74), encoded by SELR_05240.

Genes: SELR_00900, SELR_00890, SELR_05240, SELR_00180, SELR_19610, SELR_pSRC101070, SELR_09980